One subsystem of 242230.3 (emmamglass/ProbioticsAndWomensHealth), a genome-scale metabolic model of Eggerthella sinensis: 8 reactions and 7 genes.
The model file names no subsystems; reactions are grouped by the subsystem or pathway that their identifiers have in BiGG, VMH, KEGG or MetaCyc, so a group may be only a fragment of its pathway.
Gene identifiers with a prefix, such as med:MELS_0437, appear to be sequence matches in KEGG and can belong to other species.

1. RXN-8889, EC 2.8.3.-
   4-Hydroxybutanoate + Acetyl-CoA ⇌ 4-Hydroxybutyryl-CoA + Acetate  (cytosol)
   Genes: med:MELS_0437 or arf:AR1Y2_2846

2. Butanoyl-Coa:Phosphate Butanoyltransferase, EC 2.3.1.19
   Phosphate + Butyryl-CoA ⇌ Butanoylphosphate + CoA  (cytosol)
   Genes: gbm:Gbem_3151

3. (S,S)-Butane-2,3-diol:NAD+ oxidoreductase, EC 1.1.1.76
   (S,S)-2,3-Butanediol + NAD ⇌ NADH + H+ + ACTN  (cytosol)
   Genes: cza:CYCME_0251 or tgl:HFZ77_09805

4. Acetoin:NAD+ oxidoreductase, EC 1.1.1.-, 1.1.1.304, 1.1.1.5
   ACTN + NAD ⇌ DTYL + NADH + H+  (cytosol)
   Genes: cza:CYCME_0251 or tgl:HFZ77_09805

5. (R)-Acetoin:NAD+ oxidoreductase, EC 1.1.1.303
   (-)-acetoin + NAD ⇌ NADH + H+ + DTYL  (cytosol)
   Genes: cza:CYCME_0251

6. (R,R)-Butane-2,3-diol:NAD+ oxidoreductase, EC 1.1.1.4
   BDOH + NAD ⇌ NADH + H+ + ACTN  (cytosol)
   Genes: cza:CYCME_0251

7. rxn02527, EC 1.1.1.-
   Butanal + NADH + H+ ⇌ n-Butanol + NAD  (cytosol)
   Genes: byl:A4V09_10740 or gtl:EP073_02575

8. ENZRXN-201-RXN, EC 1.1.1.-
   NADPH + H+ + Butanal ⇌ NADP + n-Butanol  (cytosol)
   Genes: byl:A4V09_10740 or gtl:EP073_02575

Subsystem: Butanoate metabolism